ubiquinol-8 biosynthesis (eukaryotic) in Eubacterium sp. CAG:192
Subsystem of 1262883.0 (lanl/friendlyNets), a genome-scale metabolic model of Eubacterium sp. CAG:192. It holds 3 reactions.
The model file names no subsystems; reactions are grouped by the subsystem or pathway that their identifiers have in BiGG, VMH, KEGG or MetaCyc, so a group may be only a fragment of its pathway.

- NADPH + O2 + H+ + 3-Octaprenyl-4-hydroxybenzoate => 3,4-dihydroxy-5-all-trans-octaprenylbenzoate + H2O + NADP in the cytosol. RXN-9277 (EC 1.14.13.-), no gene assigned.
- S-Adenosyl-L-methionine + 3,4-dihydroxy-5-all-trans-octaprenylbenzoate => S-Adenosyl-homocysteine + H+ + 3-(3,7,11,15,19,23-octamethyltetracosa-2,6,10,14,18,22-hexaenyl) -4-hydroxy-5-methoxy-benzoic acid in the cytosol. 3-octaprenyl-4,5-dihydroxybenzoate methyltransferase (EC 2.1.1.114), no gene assigned.
- 3-(3,7,11,15,19,23-octamethyltetracosa-2,6,10,14,18,22-hexaenyl) -4-hydroxy-5-methoxy-benzoic acid + H+ => CO2 + 2-Octaprenyl-6-methoxyphenol in the cytosol. RXN-9283 (EC 4.1.1.-), no gene assigned.